One subsystem of SRR9274701.asm1 (Gibbons-Lab/2021_microbiome_course_data), a genome-scale metabolic model of an organism or community that the file does not name: 7 reactions and 12 genes.
The model file names no subsystems; reactions are grouped by the subsystem or pathway that their identifiers have in BiGG, VMH, KEGG or MetaCyc, so a group may be only a fragment of its pathway.

1. Alanine racemase, EC 5.1.1.1
   L-Alanine <=> D-Alanine  (cytosol)
   Genes: k141_23_78 or k141_62_67

2. L-alanine transaminase, EC 2.6.1.2
   2-Oxoglutarate + L-Alanine <=> L-Glutamate + Pyruvate  (cytosol)
   Genes: k141_13_5 or k141_14_51 or k141_33_80 or k141_7_25

3. Aspartate transaminase, EC 2.6.1.1
   2-Oxoglutarate + L-Aspartate <=> L-Glutamate + Oxaloacetate  (cytosol)
   Genes: k141_13_5 or k141_14_51 or k141_18_30 or k141_42_15 or k141_7_25

4. L-asparaginase, EC 3.5.1.1, 3.5.1.38, 3.5.5.4
   L-Asparagine + H2O => L-Aspartate + Ammonium  (cytosol)
   Genes: k141_38_103 or k141_62_75

5. Asparagine synthase (glutamine-hydrolysing), EC 6.3.5.4
   L-Aspartate + ATP + L-Glutamine + H2O => AMP + L-Asparagine + L-Glutamate + H+ + Diphosphate  (cytosol)
   Genes: k141_38_103

6. L-aspartate oxidase, EC 1.4.3.16, 1.4.3.2
   L-Aspartate + H2O + O2 => Hydrogen peroxide + Ammonium + Oxaloacetate  (cytosol)
   Genes: k141_3_107

7. L-aspartase, EC 4.3.1.1
   L-Aspartate => Fumarate + Ammonium  (cytosol)
   Genes: k141_60_12

Genes: k141_23_78, k141_62_67, k141_13_5, k141_14_51, k141_33_80, k141_7_25, k141_38_103, k141_62_75, k141_3_107, k141_60_12, k141_18_30, k141_42_15

Subsystem: Alanine and Aspartate Metabolism